Drug metabolism - other enzymes in Clostridium saudiense (metagenomic species pangenome msp_0362)
Subsystem of Gut microbiome atlas model msp_0362, a genome-scale metabolic model of Clostridium saudiense (metagenomic species pangenome msp_0362). It holds 13 reactions.
The model file names no subsystems; reactions are grouped by the subsystem or pathway that their identifiers have in BiGG, VMH, KEGG or MetaCyc, so a group may be only a fragment of its pathway.

- NH3 + Doxifluridine => H2O + H+ + 5'-Deoxy-5-fluorocytidine in the cytosol. 5'-deoxy-5-fluorocytidine aminohydrolase (EC 3.5.4.5), no gene assigned.
- H2O + 5-Fluorodihydrouracil => H+ + 2-Fluoro-3-ureidopropionic acid in the cytosol. 5,6-dihydro-5-fluorouracil amidohydrolase (EC 3.5.2.2), no gene assigned.
- H2O + 2 H+ + 2-Fluoro-3-ureidopropionic acid => CO2 + NH3 + alpha-Fluoro-beta-alanine in the cytosol. alpha-fluoro-beta-ureidopropionic acid amidohydrolase (EC 3.5.1.6), no gene assigned.
- PRPP + 5-FU => PPi + 5-Fluorouridine monophosphate in the cytosol. 5-fluorouridine monophosphate:diphosphate (EC 2.4.2.10), no gene assigned.
- ATP + 5-Fluorouridine <=> ADP + 5-Fluorouridine monophosphate in the cytosol. ATP:5-fluorouridine 5'-phosphotransferase (EC 2.7.1.48), no gene assigned.
- ATP + Floxuridine => ADP + 5-Fluorodeoxyuridine monophosphate in the cytosol. ATP:5-fluorodeoxyuridine 5'-phosphotransferase (EC 2.7.1.21), no gene assigned.
- PRPP + Mercaptopurine <=> PPi + 6-Thioinosine 5'-monophosphate in the cytosol. 6-thioinosine 5'-monophosphate:diphosphate (EC 2.4.2.8), no gene assigned.
- H2O + NAD + 6-Thioinosine 5'-monophosphate <=> NADH + H+ + 6-Thioxanthine 5'-monophosphate in the cytosol. 6-thioinosine 5'-monophosphate:NAD+ oxidoreductase (EC 1.1.1.205), no gene assigned.
- PRPP + 6-Methylmercaptopurine => PPi + 6-Methylthioinosine-5'-monophosphate in the cytosol. 6-methylthiopurine 5'-monophosphate ribonucleotide:diphosphate (EC 2.4.2.8), no gene assigned.
- PRPP + Thioguanine <=> PPi + 6-Thioguanosine monophosphate in the cytosol. 6-thioguanosine monophosphate:diphosphate (EC 2.4.2.8), no gene assigned.
- PPi + AMP + L-Glutamate + H+ + 6-Thioguanosine monophosphate => H2O + ATP + L-Glutamine + 6-Thioxanthine 5'-monophosphate in the cytosol. 6-thioxanthine 5'-monophosphate:L-glutamine amido-ligase (EC 6.3.5.2), no gene assigned.
- UDPglucuronate + SN-38 <=> UDP + SN-38G in the cytosol. rxn11787 (EC 2.4.1.17), no gene assigned.
- H2O + SN-38G => Glucuronate + SN-38 in the cytosol. SN38 glucuronide glucuronosohydrolase (EC 3.2.1.31), no gene assigned.